# Biosynthesis of amino acids - Bradyrhizobium septentrionale
KEGG pathway bsep01230
Organism: Bradyrhizobium septentrionale (Prokaryotes > Bacteria > Alphaproteobacteria > Bradyrhizobium)
Projected from a reference pathway through KEGG orthologs, so not all of it need apply to this organism.
Class: Pathway map

This map presents a modular architecture of the biosynthesis pathways of twenty amino acids, which may be viewed as consisting of the core part and its extensions. The core part is the KEGG module for conversion of three-carbon compounds from glyceraldehyde-3P to pyruvate, together with the pathways around serine and glycine. This KEGG module is the most conserved one in the KEGG MODULE database and is found in almost all the completely sequenced genomes. The extensions are the pathways containing the reaction modules RM001, RM033, RM032, and RM002 for biosynthesis of branched-chain amino acids (left) and basic amino acids (bottom), and the pathways for biosynthesis of histidine and aromatic amino acids (top right). It is interesting to note that the so-called essential amino acids that cannot be synthesized in human and other organisms generally appear in these extensions. Furthermore, the bottom extension of basic amino acids appears to be most divergent containing multiple pathways for lysine biosynthesis and multiple gene sets for arginine biosynthesis.

[Valine/isoleucine biosynthesis, pyruvate => valine / 2-oxobutanoate => isoleucine (module M00019, complete in this genome)]
1) Pyruvate => (S)-2-Acetolactate. (S)-2-Acetolactate + CO2 <=> 2 Pyruvate (R00226, EC 2.2.1.6). Catalysed by acetolactate synthase I/II/III large subunit: HAP48_0002405, HAP48_0012595, HAP48_0025390, HAP48_0025750, HAP48_0030750, HAP48_0034200; acetolactate synthase I/III small subunit: ilvN (HAP48_0002395).
2) (S)-2-Acetolactate <=> 3-Hydroxy-3-methyl-2-oxobutanoic acid (R05071, EC 1.1.1.86). Catalysed by ketol-acid reductoisomerase: ilvC (HAP48_0002375).
3) 3-Hydroxy-3-methyl-2-oxobutanoic acid => (R)-2,3-Dihydroxy-3-methylbutanoate. (R)-2,3-Dihydroxy-3-methylbutanoate + NADP+ <=> 3-Hydroxy-3-methyl-2-oxobutanoic acid + NADPH + H+ (R04440, EC 1.1.1.86). Catalysed by ketol-acid reductoisomerase: ilvC.
* Alternative to steps 2-3: (S)-2-Acetolactate => (R)-2,3-Dihydroxy-3-methylbutanoate. (R)-2,3-Dihydroxy-3-methylbutanoate + NADP+ <=> (S)-2-Acetolactate + NADPH + H+ (R04439, EC 1.1.1.86). Catalysed by ketol-acid reductoisomerase: ilvC.
4) (R)-2,3-Dihydroxy-3-methylbutanoate => 3-Methyl-2-oxobutanoic acid. (R)-2,3-Dihydroxy-3-methylbutanoate <=> 3-Methyl-2-oxobutanoic acid + H2O (R04441, EC 4.2.1.9). Catalysed by dihydroxy-acid dehydratase: ilvD (HAP48_0032085), ilvD (HAP48_0039215).
5) 3-Methyl-2-oxobutanoic acid <=> L-Valine. L-Valine + 2-Oxoglutarate <=> 3-Methyl-2-oxobutanoic acid + L-Glutamate (R01214, EC 2.6.1.42). Catalysed by branched-chain amino acid aminotransferase: HAP48_0022400.
6) New starting compound: 2-Oxobutanoate => (S)-2-Aceto-2-hydroxybutanoate. Pyruvate + 2-Oxobutanoate <=> (S)-2-Aceto-2-hydroxybutanoate + CO2 (R08648, EC 2.2.1.6). Catalysed by acetolactate synthase I/II/III large subunit: HAP48_0002405, HAP48_0012595, HAP48_0025390, HAP48_0025750, HAP48_0030750, HAP48_0034200; acetolactate synthase I/III small subunit: ilvN.
7) (S)-2-Aceto-2-hydroxybutanoate <=> (R)-3-Hydroxy-3-methyl-2-oxopentanoate (R05069, EC 1.1.1.86). Catalysed by ketol-acid reductoisomerase: ilvC.
8) (R)-3-Hydroxy-3-methyl-2-oxopentanoate => (R)-2,3-Dihydroxy-3-methylpentanoate. (R)-2,3-Dihydroxy-3-methylpentanoate + NADP+ <=> (R)-3-Hydroxy-3-methyl-2-oxopentanoate + NADPH + H+ (R05068, EC 1.1.1.86). Catalysed by ketol-acid reductoisomerase: ilvC.
9) (R)-2,3-Dihydroxy-3-methylpentanoate => (S)-3-Methyl-2-oxopentanoic acid. (R)-2,3-Dihydroxy-3-methylpentanoate <=> (S)-3-Methyl-2-oxopentanoic acid + H2O (R05070, EC 4.2.1.9). Catalysed by dihydroxy-acid dehydratase: ilvD.
10) (S)-3-Methyl-2-oxopentanoic acid <=> L-Isoleucine. L-Isoleucine + 2-Oxoglutarate <=> (S)-3-Methyl-2-oxopentanoic acid + L-Glutamate (R02199, EC 2.6.1.42). Catalysed by branched-chain amino acid aminotransferase: HAP48_0022400.

[Lysine biosynthesis, succinyl-DAP pathway, aspartate => lysine (module M00016, complete in this genome)]
1) L-Aspartate => 4-Phospho-L-aspartate. ATP + L-Aspartate <=> ADP + 4-Phospho-L-aspartate (R00480, EC 2.7.2.4). Catalysed by aspartate kinase: HAP48_0017590, HAP48_0040115.
2) 4-Phospho-L-aspartate => L-Aspartate 4-semialdehyde. L-Aspartate 4-semialdehyde + Orthophosphate + NADP+ <=> 4-Phospho-L-aspartate + NADPH + H+ (R02291, EC 1.2.1.11). Catalysed by aspartate-semialdehyde dehydrogenase: HAP48_0014440, HAP48_0038810.
3) L-Aspartate 4-semialdehyde => (2S,4S)-4-Hydroxy-2,3,4,5-tetrahydrodipicolinate. L-Aspartate 4-semialdehyde + Pyruvate <=> (2S,4S)-4-Hydroxy-2,3,4,5-tetrahydrodipicolinate + H2O (R10147, EC 4.3.3.7). Catalysed by 4-hydroxy-tetrahydrodipicolinate synthase: dapA (HAP48_0003850), HAP48_0004695, HAP48_0022555, HAP48_0025405, HAP48_0037175, dapA (HAP48_0041620), HAP48_0043550.
4) (2S,4S)-4-Hydroxy-2,3,4,5-tetrahydrodipicolinate => 2,3,4,5-Tetrahydrodipicolinate. 2,3,4,5-Tetrahydrodipicolinate + NAD+ + H2O <=> (2S,4S)-4-Hydroxy-2,3,4,5-tetrahydrodipicolinate + NADH + H+ (R04198, EC 1.17.1.8). Catalysed by 4-hydroxy-tetrahydrodipicolinate reductase: dapB (HAP48_0015670). Alternatively: 2,3,4,5-Tetrahydrodipicolinate + NADP+ + H2O <=> (2S,4S)-4-Hydroxy-2,3,4,5-tetrahydrodipicolinate + NADPH + H+ (R04199, EC 1.17.1.8). Catalysed by 4-hydroxy-tetrahydrodipicolinate reductase: dapB.
5) 2,3,4,5-Tetrahydrodipicolinate => N-Succinyl-2-L-amino-6-oxoheptanedioate. Succinyl-CoA + 2,3,4,5-Tetrahydrodipicolinate + H2O <=> CoA + N-Succinyl-2-L-amino-6-oxoheptanedioate (R04365, EC 2.3.1.117). Catalysed by 2,3,4,5-tetrahydropyridine-2,6-dicarboxylate N-succinyltransferase: dapD (HAP48_0012735), dapD (HAP48_0045825).
6) N-Succinyl-2-L-amino-6-oxoheptanedioate => N-Succinyl-LL-2,6-diaminoheptanedioate. N-Succinyl-LL-2,6-diaminoheptanedioate + 2-Oxoglutarate <=> N-Succinyl-2-L-amino-6-oxoheptanedioate + L-Glutamate (R04475, EC 2.6.1.17). Catalysed by acetylornithine/N-succinyldiaminopimelate aminotransferase: HAP48_0011805, HAP48_0038190; N-succinyldiaminopimelate aminotransferase: HAP48_0034275.
7) N-Succinyl-LL-2,6-diaminoheptanedioate => LL-2,6-Diaminoheptanedioate. N-Succinyl-LL-2,6-diaminoheptanedioate + H2O <=> Succinate + LL-2,6-Diaminoheptanedioate (R02734, EC 3.5.1.18). Catalysed by succinyl-diaminopimelate desuccinylase: dapE (HAP48_0012745).
8) LL-2,6-Diaminoheptanedioate <=> meso-2,6-Diaminoheptanedioate (R02735, EC 5.1.1.7). Catalysed by diaminopimelate epimerase: dapF (HAP48_0014295).
9) meso-2,6-Diaminoheptanedioate => L-Lysine. meso-2,6-Diaminoheptanedioate <=> L-Lysine + CO2 (R00451, EC 4.1.1.20). Catalysed by diaminopimelate decarboxylase: lysA (HAP48_0010210).

[Histidine biosynthesis, PRPP => histidine (module M00026, complete in this genome)]
1) 5-Phospho-alpha-D-ribose 1-diphosphate => 1-(5-Phospho-D-ribosyl)-ATP. 1-(5-Phospho-D-ribosyl)-ATP + Diphosphate <=> ATP + 5-Phospho-alpha-D-ribose 1-diphosphate (R01071, EC 2.4.2.17). Catalysed by ATP phosphoribosyltransferase: hisG (HAP48_0022085); ATP phosphoribosyltransferase regulatory subunit: HAP48_0022090.
2) 1-(5-Phospho-D-ribosyl)-ATP => Phosphoribosyl-AMP. 1-(5-Phospho-D-ribosyl)-ATP + H2O <=> Phosphoribosyl-AMP + Diphosphate (R04035, EC 3.6.1.31). Catalysed by phosphoribosyl-ATP pyrophosphohydrolase: HAP48_0015430, hisE (HAP48_0020380).
3) Phosphoribosyl-AMP => 5-(5-Phospho-D-ribosylaminoformimino)-1-(5-phosphoribosyl)-imidazole-4-carboxamide. Phosphoribosyl-AMP + H2O <=> 5-(5-Phospho-D-ribosylaminoformimino)-1-(5-phosphoribosyl)-imidazole-4-carboxamide (R04037, EC 3.5.4.19). Catalysed by phosphoribosyl-AMP cyclohydrolase: hisI (HAP48_0045160).
4) 5-(5-Phospho-D-ribosylaminoformimino)-1-(5-phosphoribosyl)-imidazole-4-carboxamide <=> N-(5'-Phospho-D-1'-ribulosylformimino)-5-amino-1-(5''-phospho-D-ribosyl)-4-imidazolecarboxamide (R04640, EC 5.3.1.16). Catalysed by phosphoribosylformimino-5-aminoimidazole carboxamide ribotide isomerase: hisA (HAP48_0015420).
5) N-(5'-Phospho-D-1'-ribulosylformimino)-5-amino-1-(5''-phospho-D-ribosyl)-4-imidazolecarboxamide => D-erythro-1-(Imidazol-4-yl)glycerol 3-phosphate. N-(5'-Phospho-D-1'-ribulosylformimino)-5-amino-1-(5''-phospho-D-ribosyl)-4-imidazolecarboxamide + L-Glutamine <=> D-erythro-1-(Imidazol-4-yl)glycerol 3-phosphate + 1-(5'-Phosphoribosyl)-5-amino-4-imidazolecarboxamide + L-Glutamate (R04558, EC 4.3.2.10). Catalysed by imidazole glycerol-phosphate synthase subunit HisF: hisF (HAP48_0015425); imidazole glycerol-phosphate synthase subunit HisH: hisH (HAP48_0015415).
6) D-erythro-1-(Imidazol-4-yl)glycerol 3-phosphate => 3-(Imidazol-4-yl)-2-oxopropyl phosphate. D-erythro-1-(Imidazol-4-yl)glycerol 3-phosphate <=> 3-(Imidazol-4-yl)-2-oxopropyl phosphate + H2O (R03457, EC 4.2.1.19). Catalysed by imidazoleglycerol-phosphate dehydratase: hisB (HAP48_0015405).
7) 3-(Imidazol-4-yl)-2-oxopropyl phosphate => L-Histidinol phosphate. L-Histidinol phosphate + 2-Oxoglutarate <=> 3-(Imidazol-4-yl)-2-oxopropyl phosphate + L-Glutamate (R03243, EC 2.6.1.9). Catalysed by histidinol-phosphate aminotransferase: hisC (HAP48_0010035), hisC (HAP48_0025605).
8) L-Histidinol phosphate => L-Histidinol. L-Histidinol phosphate + H2O <=> L-Histidinol + Orthophosphate (R03013, EC 3.1.3.15). Catalysed by histidinol-phosphatase: hisN (HAP48_0021170).
9) L-Histidinol => L-Histidinal. L-Histidinol + NAD+ <=> L-Histidinal + NADH + H+ (R03012, EC 1.1.1.23). Catalysed by histidinol dehydrogenase: hisD (HAP48_0011530).
10) L-Histidinal => L-Histidine. L-Histidinal + H2O + NAD+ <=> L-Histidine + NADH + H+ (R01163, EC 1.1.1.23). Catalysed by histidinol dehydrogenase: hisD.

[Shikimate pathway, phosphoenolpyruvate + erythrose-4P => chorismate (module M00022, complete in this genome)]
1) Phosphoenolpyruvate + D-Erythrose 4-phosphate => 2-Dehydro-3-deoxy-D-arabino-heptonate 7-phosphate. Phosphoenolpyruvate + D-Erythrose 4-phosphate + H2O <=> 2-Dehydro-3-deoxy-D-arabino-heptonate 7-phosphate + Orthophosphate (R01826, EC 2.5.1.54). Catalysed by 3-deoxy-7-phosphoheptulonate synthase: HAP48_0034030, HAP48_0037225.
2) 2-Dehydro-3-deoxy-D-arabino-heptonate 7-phosphate => 3-Dehydroquinate. 2-Dehydro-3-deoxy-D-arabino-heptonate 7-phosphate <=> 3-Dehydroquinate + Orthophosphate (R03083, EC 4.2.3.4). Catalysed by 3-dehydroquinate synthase: aroB (HAP48_0017745).
3) 3-Dehydroquinate => 3-Dehydroshikimate. 3-Dehydroquinate <=> 3-Dehydroshikimate + H2O (R03084, EC 4.2.1.10). Catalysed by 3-dehydroquinate dehydratase II: aroQ (HAP48_0036805).
4) 3-Dehydroshikimate => Shikimate. Shikimate + NADP+ <=> 3-Dehydroshikimate + NADPH + H+ (R02413, EC 1.1.1.25). Catalysed by shikimate dehydrogenase: HAP48_0008825.
5) Shikimate => Shikimate 3-phosphate. ATP + Shikimate <=> ADP + Shikimate 3-phosphate (R02412, EC 2.7.1.71). Catalysed by shikimate kinase: HAP48_0017740.
6) Shikimate 3-phosphate => 5-O-(1-Carboxyvinyl)-3-phosphoshikimate. Phosphoenolpyruvate + Shikimate 3-phosphate <=> Orthophosphate + 5-O-(1-Carboxyvinyl)-3-phosphoshikimate (R03460, EC 2.5.1.19). Catalysed by 3-phosphoshikimate 1-carboxyvinyltransferase: aroA (HAP48_0016040).
7) 5-O-(1-Carboxyvinyl)-3-phosphoshikimate => Chorismate. 5-O-(1-Carboxyvinyl)-3-phosphoshikimate <=> Chorismate + Orthophosphate (R01714, EC 4.2.3.5). Catalysed by chorismate synthase: aroC (HAP48_0028920).

[Tryptophan biosynthesis, chorismate => tryptophan (module M00023, complete in this genome)]
1) Chorismate => Anthranilate. Chorismate + Ammonia <=> Anthranilate + Pyruvate + H2O (R00985, EC 4.1.3.27). Catalysed by anthranilate synthase: HAP48_0006795. Alternatively: Chorismate + L-Glutamine <=> Anthranilate + Pyruvate + L-Glutamate (R00986, EC 4.1.3.27). Catalysed by anthranilate synthase: HAP48_0006795.
2) Anthranilate => N-(5-Phospho-D-ribosyl)anthranilate. N-(5-Phospho-D-ribosyl)anthranilate + Diphosphate <=> Anthranilate + 5-Phospho-alpha-D-ribose 1-diphosphate (R01073, EC 2.4.2.18). Catalysed by anthranilate phosphoribosyltransferase: trpD (HAP48_0005990), trpD (HAP48_0040205).
3) N-(5-Phospho-D-ribosyl)anthranilate <=> 1-(2-Carboxyphenylamino)-1-deoxy-D-ribulose 5-phosphate (R03509, EC 5.3.1.24). Catalysed by phosphoribosylanthranilate isomerase: HAP48_0016075, HAP48_0031860.
4) 1-(2-Carboxyphenylamino)-1-deoxy-D-ribulose 5-phosphate => Indoleglycerol phosphate. 1-(2-Carboxyphenylamino)-1-deoxy-D-ribulose 5-phosphate <=> Indoleglycerol phosphate + CO2 + H2O (R03508, EC 4.1.1.48). Catalysed by indole-3-glycerol phosphate synthase: trpC (HAP48_0040210).
5) Indoleglycerol phosphate => L-Tryptophan. L-Serine + Indoleglycerol phosphate <=> L-Tryptophan + D-Glyceraldehyde 3-phosphate + H2O (R02722, EC 4.2.1.20). Catalysed by tryptophan synthase alpha chain: trpA (HAP48_0016085); tryptophan synthase beta chain: trpB (HAP48_0016080).

[Ornithine biosynthesis, glutamate => ornithine (module M00028, complete in this genome)]
1) L-Glutamate => N-Acetyl-L-glutamate. Acetyl-CoA + L-Glutamate <=> CoA + N-Acetyl-L-glutamate (R00259, EC 2.3.1.1). Catalysed by glutamate N-acetyltransferase / amino-acid N-acetyltransferase: argJ (HAP48_0017645).
2) N-Acetyl-L-glutamate => N-Acetyl-L-glutamate 5-phosphate. ATP + N-Acetyl-L-glutamate <=> ADP + N-Acetyl-L-glutamate 5-phosphate (R02649, EC 2.7.2.8). Catalysed by acetylglutamate kinase: argB (HAP48_0012720).
3) N-Acetyl-L-glutamate 5-phosphate => N-Acetyl-L-glutamate 5-semialdehyde. N-Acetyl-L-glutamate 5-semialdehyde + Orthophosphate + NADP+ <=> N-Acetyl-L-glutamate 5-phosphate + NADPH + H+ (R03443, EC 1.2.1.38). Catalysed by N-acetyl-gamma-glutamyl-phosphate reductase: argC (HAP48_0037100).
4) N-Acetyl-L-glutamate 5-semialdehyde => N-Acetylornithine. N-Acetylornithine + 2-Oxoglutarate <=> N-Acetyl-L-glutamate 5-semialdehyde + L-Glutamate (R02283, EC 2.6.1.11). Catalysed by acetylornithine/N-succinyldiaminopimelate aminotransferase: HAP48_0011805, HAP48_0038190.
5) N-Acetylornithine => L-Ornithine. N-Acetylornithine + H2O <=> Acetate + L-Ornithine (R00669, EC 3.5.1.16). Catalysed by acetylornithine deacetylase: HAP48_0036260, argE (HAP48_0044095), HAP48_0045535. Alternatively: N-Acetylornithine + L-Glutamate <=> L-Ornithine + N-Acetyl-L-glutamate (R02282, EC 2.3.1.35). Catalysed by glutamate N-acetyltransferase / amino-acid N-acetyltransferase: argJ.

[Glycolysis, core module involving three-carbon compounds (module M00002, complete in this genome)]
1) Glycerone phosphate <=> D-Glyceraldehyde 3-phosphate. D-Glyceraldehyde 3-phosphate <=> Glycerone phosphate (R01015, EC 5.3.1.1). Catalysed by triosephosphate isomerase (TIM): tpiA (HAP48_0040195).
2) D-Glyceraldehyde 3-phosphate <=> 3-Phospho-D-glyceroyl phosphate. D-Glyceraldehyde 3-phosphate + Orthophosphate + NAD+ <=> 3-Phospho-D-glyceroyl phosphate + NADH + H+ (R01061, EC 1.2.1.12). Catalysed by glyceraldehyde 3-phosphate dehydrogenase (phosphorylating): gap (HAP48_0020690).
3) 3-Phospho-D-glyceroyl phosphate <=> 3-Phospho-D-glycerate. ATP + 3-Phospho-D-glycerate <=> ADP + 3-Phospho-D-glyceroyl phosphate (R01512, EC 2.7.2.3). Catalysed by phosphoglycerate kinase: HAP48_0020685.
4) 3-Phospho-D-glycerate <=> 2-Phospho-D-glycerate. 2-Phospho-D-glycerate <=> 3-Phospho-D-glycerate (R01518, EC 5.4.2.11). Catalysed by 2,3-bisphosphoglycerate-dependent phosphoglycerate mutase: HAP48_0015675.
5) 2-Phospho-D-glycerate <=> Phosphoenolpyruvate. 2-Phospho-D-glycerate <=> Phosphoenolpyruvate + H2O (R00658, EC 4.2.1.11). Catalysed by enolase 1/2/3: eno (HAP48_0040100).
6) Phosphoenolpyruvate => Pyruvate. ATP + Pyruvate <=> ADP + Phosphoenolpyruvate (R00200, EC 2.7.1.40). Catalysed by pyruvate kinase: pyk (HAP48_0007855), pyk (HAP48_0009395).

[Threonine biosynthesis, aspartate => homoserine => threonine (module M00018, complete in this genome)]
1) L-Aspartate => 4-Phospho-L-aspartate. Reaction R00480 (HAP48_0017590, HAP48_0040115), as in step 1 of module M00016.
2) 4-Phospho-L-aspartate => L-Aspartate 4-semialdehyde. Reaction R02291 (HAP48_0014440, HAP48_0038810), as in step 2 of module M00016.
3) L-Aspartate 4-semialdehyde => L-Homoserine. L-Homoserine + NAD+ <=> L-Aspartate 4-semialdehyde + NADH + H+ (R01773, EC 1.1.1.3). Catalysed by homoserine dehydrogenase: HAP48_0037130. Alternatively: L-Homoserine + NADP+ <=> L-Aspartate 4-semialdehyde + NADPH + H+ (R01775, EC 1.1.1.3). Catalysed by homoserine dehydrogenase: HAP48_0037130.
4) L-Homoserine => O-Phospho-L-homoserine. ATP + L-Homoserine <=> ADP + O-Phospho-L-homoserine (R01771, EC 2.7.1.39). Catalysed by homoserine kinase type II: HAP48_0020325.
5) O-Phospho-L-homoserine => L-Threonine. O-Phospho-L-homoserine + H2O <=> L-Threonine + Orthophosphate (R01466, EC 4.2.3.1). Catalysed by threonine synthase: thrC (HAP48_0011690), HAP48_0013915, HAP48_0040040.

[Pentose phosphate pathway, non-oxidative phase, fructose-6P => ribose-5P (module M00007, complete in this genome)]
1) D-Fructose 6-phosphate + D-Glyceraldehyde 3-phosphate <=> D-Erythrose 4-phosphate + D-Xylulose 5-phosphate (R01067, EC 2.2.1.1). Catalysed by transketolase: tkt (HAP48_0020695), tkt (HAP48_0032225).
2) D-Erythrose 4-phosphate + D-Fructose 6-phosphate <=> Sedoheptulose 7-phosphate + D-Glyceraldehyde 3-phosphate. Sedoheptulose 7-phosphate + D-Glyceraldehyde 3-phosphate <=> D-Erythrose 4-phosphate + D-Fructose 6-phosphate (R08575, EC 2.2.1.2). Catalysed by transaldolase / glucose-6-phosphate isomerase: HAP48_0003710.
3) Sedoheptulose 7-phosphate + D-Glyceraldehyde 3-phosphate <=> D-Ribose 5-phosphate + D-Xylulose 5-phosphate (R01641, EC 2.2.1.1). Catalysed by transketolase: tkt.
4) D-Xylulose 5-phosphate <=> D-Ribulose 5-phosphate. D-Ribulose 5-phosphate <=> D-Xylulose 5-phosphate (R01529, EC 5.1.3.1). Catalysed by ribulose-phosphate 3-epimerase: rpe (HAP48_0045995).
5) D-Ribulose 5-phosphate <=> D-Ribose 5-phosphate. D-Ribose 5-phosphate <=> D-Ribulose 5-phosphate (R01056, EC 5.3.1.6). Catalysed by ribose 5-phosphate isomerase A: rpiA (HAP48_0034000).

[Serine biosynthesis, glycerate-3P => serine (module M00020, complete in this genome)]
1) 3-Phospho-D-glycerate <=> 3-Phosphonooxypyruvate. 3-Phospho-D-glycerate + NAD+ <=> 3-Phosphonooxypyruvate + NADH + H+ (R01513, EC 1.1.1.95). Catalysed by D-3-phosphoglycerate dehydrogenase / 2-oxoglutarate reductase: HAP48_0002565, HAP48_0007170, HAP48_0008625, serA (HAP48_0008755), serA (HAP48_0029075), HAP48_0030490, HAP48_0032070, HAP48_0033270, HAP48_0038095.
2) 3-Phosphonooxypyruvate <=> O-Phospho-L-serine. O-Phospho-L-serine + 2-Oxoglutarate <=> 3-Phosphonooxypyruvate + L-Glutamate (R04173, EC 2.6.1.52). Catalysed by phosphoserine aminotransferase: HAP48_0008765.
3) O-Phospho-L-serine => L-Serine. O-Phospho-L-serine + H2O <=> L-Serine + Orthophosphate (R00582, EC 3.1.3.3). Catalysed by phosphoserine phosphatase: serB (HAP48_0002415).

[Citrate cycle, first carbon oxidation, oxaloacetate => 2-oxoglutarate (module M00010, complete in this genome)]
1) Oxaloacetate + Acetyl-CoA => Citrate. Citrate + CoA <=> Acetyl-CoA + H2O + Oxaloacetate (R00351, EC 2.3.3.1, 2.3.3.5). Catalysed by citrate synthase: HAP48_0017770, HAP48_0017775, gltA (HAP48_0040380); 2-methylcitrate synthase: prpC (HAP48_0038500).
2) Citrate => Isocitrate. Citrate <=> cis-Aconitate + H2O (R01325, EC 4.2.1.3). Catalysed by aconitate hydratase: acnA (HAP48_0014235). Then: Isocitrate <=> cis-Aconitate + H2O (R01900, EC 4.2.1.3). Catalysed by aconitate hydratase: acnA. Alternatively: Citrate <=> Isocitrate (R01324, EC 4.2.1.3). Catalysed by aconitate hydratase: acnA.
3) Isocitrate => 2-Oxoglutarate. Isocitrate + NADP+ <=> Oxalosuccinate + NADPH + H+ (R01899, EC 1.1.1.42). Catalysed by isocitrate dehydrogenase: HAP48_0046420. Then: Oxalosuccinate <=> 2-Oxoglutarate + CO2 (R00268, EC 1.1.1.42). Catalysed by isocitrate dehydrogenase: HAP48_0046420. Alternatively: Isocitrate + NADP+ <=> 2-Oxoglutarate + CO2 + NADPH + H+ (R00267, EC 1.1.1.42). Catalysed by isocitrate dehydrogenase: HAP48_0046420.

[Proline biosynthesis, glutamate => proline (module M00015, complete in this genome)]
1) L-Glutamate => L-Glutamyl 5-phosphate. ATP + L-Glutamate <=> ADP + L-Glutamyl 5-phosphate (R00239, EC 2.7.2.11). Catalysed by glutamate 5-kinase: proB (HAP48_0014040).
2) L-Glutamyl 5-phosphate => L-Glutamate 5-semialdehyde. L-Glutamate 5-semialdehyde + Orthophosphate + NADP+ <=> L-Glutamyl 5-phosphate + NADPH + H+ (R03313, EC 1.2.1.41). Catalysed by glutamate-5-semialdehyde dehydrogenase: HAP48_0014045.
3) L-Glutamate 5-semialdehyde => (S)-1-Pyrroline-5-carboxylate. L-Glutamate 5-semialdehyde <=> (S)-1-Pyrroline-5-carboxylate + H2O (R03314). Non-enzymatic.
4) (S)-1-Pyrroline-5-carboxylate => L-Proline. L-Proline + NADP+ <=> (S)-1-Pyrroline-5-carboxylate + NADPH + H+ (R01251, EC 1.5.1.2). Catalysed by pyrroline-5-carboxylate reductase: proC (HAP48_0022420).

[Arginine biosynthesis, ornithine => arginine (module M00844, complete in this genome)]
1) Carbamoyl phosphate + L-Ornithine => L-Citrulline. Carbamoyl phosphate + L-Ornithine <=> Orthophosphate + L-Citrulline (R01398, EC 2.1.3.3). Catalysed by ornithine carbamoyltransferase: argF (HAP48_0011800).
2) L-Citrulline + L-Aspartate => N-(L-Arginino)succinate. ATP + L-Citrulline + L-Aspartate <=> AMP + Diphosphate + N-(L-Arginino)succinate (R01954, EC 6.3.4.5). Catalysed by argininosuccinate synthase: argG (HAP48_0014590).
3) N-(L-Arginino)succinate => L-Arginine + Fumarate. N-(L-Arginino)succinate <=> Fumarate + L-Arginine (R01086, EC 4.3.2.1). Catalysed by argininosuccinate lyase: argH (HAP48_0010220).

[Methionine biosynthesis, aspartate => homoserine => methionine (module M00017, partly present)]
1) L-Aspartate => 4-Phospho-L-aspartate. Reaction R00480 (HAP48_0017590, HAP48_0040115), as in step 1 of module M00016.
2) 4-Phospho-L-aspartate => L-Aspartate 4-semialdehyde. Reaction R02291 (HAP48_0014440, HAP48_0038810), as in step 2 of module M00016.
3) L-Aspartate 4-semialdehyde => L-Homoserine. Reaction R01773 (HAP48_0037130), as in step 3 of module M00018. Alternatively: Reaction R01775 (HAP48_0037130), as in step 3 of module M00018.
4) L-Homoserine => O-Succinyl-L-homoserine. Succinyl-CoA + L-Homoserine <=> CoA + O-Succinyl-L-homoserine (R01777, EC 2.3.1.46). Catalysed by homoserine O-acetyltransferase/O-succinyltransferase: HAP48_0006500, HAP48_0007410, HAP48_0009025, HAP48_0010025, HAP48_0032680.
5) O-Succinyl-L-homoserine => L-Cystathionine. Reaction R03260. No gene is listed for this step.
6) From the product of step 3: L-Homoserine => O-Phospho-L-homoserine. Reaction R01771 (HAP48_0020325), as in step 4 of module M00018.
7) O-Phospho-L-homoserine => L-Cystathionine. Reaction R13363. No gene is listed for this step.
8) L-Cystathionine => L-Homocysteine. L-Cystathionine + H2O <=> L-Homocysteine + Ammonia + Pyruvate (R01286, EC 4.4.1.13). Catalysed by cysteine-S-conjugate beta-lyase: metC (HAP48_0039825).
9) L-Homocysteine => L-Methionine. 5-Methyltetrahydrofolate + L-Homocysteine <=> Tetrahydrofolate + L-Methionine (R00946, EC 2.1.1.13). Catalysed by 5-methyltetrahydrofolate--homocysteine methyltransferase: metH (HAP48_0019675). Alternatively: 5-Methyltetrahydropteroyltri-L-glutamate + L-Homocysteine <=> Tetrahydropteroyltri-L-glutamate + L-Methionine (R04405, EC 2.1.1.14). Catalysed by 5-methyltetrahydropteroyltriglutamate--homocysteine methyltransferase: metE (HAP48_0005710), HAP48_0007300, metE (HAP48_0038510), HAP48_0045610.

[Isoleucine biosynthesis, pyruvate => 2-oxobutanoate (module M00535, partly present)]
1) Pyruvate => (R)-2-Methylmalate. Reaction R07399. No gene is listed for this step.
2) (R)-2-Methylmalate => 2-Methylmaleate. (R)-2-Methylmalate <=> 2-Methylmaleate + H2O (R03896, EC 4.2.1.35). Catalysed by 3-isopropylmalate/(R)-2-methylmalate dehydratase large subunit: leuC (HAP48_0007480), leuC (HAP48_0014360), HAP48_0044350; 3-isopropylmalate/(R)-2-methylmalate dehydratase small subunit: leuD (HAP48_0007475), leuD (HAP48_0014410), HAP48_0044355.
3) 2-Methylmaleate => D-erythro-3-Methylmalate. 2-Methylmaleate + H2O <=> D-erythro-3-Methylmalate (R03898, EC 4.2.1.35). Catalysed by 3-isopropylmalate/(R)-2-methylmalate dehydratase large subunit: leuC, HAP48_0044350; 3-isopropylmalate/(R)-2-methylmalate dehydratase small subunit: leuD, HAP48_0044355.
4) D-erythro-3-Methylmalate => 2-Oxobutanoate. 2-Oxobutanoate + CO2 + NADH + H+ <=> D-erythro-3-Methylmalate + NAD+ (R00994, EC 1.1.1.85). Catalysed by 3-isopropylmalate dehydrogenase: leuB (HAP48_0007470), leuB (HAP48_0014455), HAP48_0029835.

[Formaldehyde assimilation, ribulose monophosphate pathway (module M00345, partly present)]
1) D-Ribulose 5-phosphate + Formaldehyde <=> D-arabino-Hex-3-ulose 6-phosphate. Reaction R05338. No gene is listed for this step.
2) D-arabino-Hex-3-ulose 6-phosphate <=> D-Fructose 6-phosphate. Reaction R05339. No gene is listed for this step.
3) D-Fructose 6-phosphate <=> D-Fructose 1,6-bisphosphate. ATP + D-Fructose 6-phosphate <=> ADP + D-Fructose 1,6-bisphosphate (R00756, EC 2.7.1.11). Catalysed by ATP-dependent phosphofructokinase / diphosphate-dependent phosphofructokinase: HAP48_0029355.
4) D-Fructose 1,6-bisphosphate <=> D-Glyceraldehyde 3-phosphate. D-Fructose 1,6-bisphosphate <=> Glycerone phosphate + D-Glyceraldehyde 3-phosphate (R01068, EC 4.1.2.13). Catalysed by fructose 1,6-bisphosphate aldolase/phosphatase: HAP48_0029360; fructose-bisphosphate aldolase, class I: HAP48_0020675; fructose-bisphosphate aldolase, class II: fba (HAP48_0020680), fba (HAP48_0032230).

[Further reactions]
* N-Acetyl-L-citrulline => L-Citrulline. N-Acetyl-L-citrulline + H2O <=> Acetate + L-Citrulline (R09107, EC 3.5.1.16). Catalysed by acetylornithine deacetylase: HAP48_0036260, argE, HAP48_0045535.
* L-Threonine => 2-Oxobutanoate. L-Threonine <=> 2-Oxobutanoate + Ammonia (R00996, EC 4.3.1.19). Catalysed by threonine dehydratase: HAP48_0002400, HAP48_0016705, HAP48_0047180.
* L-Methionine => S-Adenosyl-L-methionine. Orthophosphate + Diphosphate + S-Adenosyl-L-methionine <=> ATP + L-Methionine + H2O (R00177, EC 2.5.1.6). Catalysed by S-adenosylmethionine synthetase: metK (HAP48_0047370).
* L-Arginine => L-Ornithine + Urea. L-Arginine + H2O <=> L-Ornithine + Urea (R00551, EC 3.5.3.1). Catalysed by arginase: rocF (HAP48_0012210).
* Prephenate => Phenylpyruvate. Prephenate <=> Phenylpyruvate + H2O + CO2 (R01373, EC 4.2.1.51, 4.2.1.91). Catalysed by cyclohexadienyl dehydratase: HAP48_0038115; prephenate dehydratase: HAP48_0019690.
* Phenylpyruvate => L-Phenylalanine. L-Phenylalanine + 2-Oxoglutarate <=> Phenylpyruvate + L-Glutamate (R00694, EC 2.6.1.1, 2.6.1.9). Catalysed by aspartate aminotransferase: HAP48_0008860, HAP48_0010245; histidinol-phosphate aminotransferase: hisC.
* Prephenate => 3-(4-Hydroxyphenyl)pyruvate. Prephenate + NAD+ <=> 3-(4-Hydroxyphenyl)pyruvate + CO2 + NADH + H+ (R01728, EC 1.3.1.12). Catalysed by cyclohexadieny/prephenate dehydrogenase: HAP48_0010040.
* 3-(4-Hydroxyphenyl)pyruvate => L-Tyrosine. L-Tyrosine + 2-Oxoglutarate <=> 3-(4-Hydroxyphenyl)pyruvate + L-Glutamate (R00734, EC 2.6.1.1, 2.6.1.9). Catalysed by aspartate aminotransferase: HAP48_0008860, HAP48_0010245; histidinol-phosphate aminotransferase: hisC.
* L-Arogenate => L-Tyrosine. L-Arogenate + NAD+ <=> L-Tyrosine + CO2 + NADH + H+ (R00732, EC 1.3.1.43). Catalysed by cyclohexadieny/prephenate dehydrogenase: HAP48_0010040.
* L-Arogenate => L-Phenylalanine. L-Arogenate <=> L-Phenylalanine + H2O + CO2 (R00691, EC 4.2.1.51, 4.2.1.91). Catalysed by cyclohexadienyl dehydratase: HAP48_0038115; prephenate dehydratase: HAP48_0019690.
* L-Serine => O-Acetyl-L-serine. L-Serine + Acetyl-CoA <=> O-Acetyl-L-serine + CoA (R00586, EC 2.3.1.30). Catalysed by serine O-acetyltransferase: HAP48_0005515, HAP48_0008095, HAP48_0020935, cysE (HAP48_0045470).
* D-Ribose 5-phosphate => 5-Phospho-alpha-D-ribose 1-diphosphate. ATP + D-Ribose 5-phosphate <=> AMP + 5-Phospho-alpha-D-ribose 1-diphosphate (R01049, EC 2.7.6.1). Catalysed by ribose-phosphate pyrophosphokinase: HAP48_0001750, HAP48_0022485.
* 3-Methyl-2-oxobutanoic acid => alpha-Isopropylmalate. alpha-Isopropylmalate + CoA <=> Acetyl-CoA + 3-Methyl-2-oxobutanoic acid + H2O (R01213, EC 2.3.3.13). Catalysed by 2-isopropylmalate synthase: HAP48_0002190, cimA (HAP48_0034070).
* alpha-Isopropylmalate => (2R,3S)-3-Isopropylmalate. (2R,3S)-3-Isopropylmalate <=> alpha-Isopropylmalate (R10170, EC 4.2.1.33). Catalysed by 3-isopropylmalate/(R)-2-methylmalate dehydratase large subunit: leuC, HAP48_0044350; 3-isopropylmalate/(R)-2-methylmalate dehydratase small subunit: leuD, HAP48_0044355.
* (2R,3S)-3-Isopropylmalate => 4-Methyl-2-oxopentanoate. (2R,3S)-3-Isopropylmalate + NAD+ <=> 4-Methyl-2-oxopentanoate + CO2 + NADH + H+ (R10052, EC 1.1.1.85). Catalysed by 3-isopropylmalate dehydrogenase: leuB, HAP48_0029835.
* L-Aspartate <=> Oxaloacetate. L-Aspartate + 2-Oxoglutarate <=> Oxaloacetate + L-Glutamate (R00355, EC 2.6.1.1). Catalysed by aspartate aminotransferase: HAP48_0008860, HAP48_0010245.
* L-Aspartate => L-Alanine. L-Aspartate <=> L-Alanine + CO2 (R00397, EC 4.1.1.12). Catalysed by aspartate 4-decarboxylase: aspD (HAP48_0009735).
* L-Aspartate => L-Asparagine. ATP + L-Aspartate + L-Glutamine + H2O <=> AMP + Diphosphate + L-Asparagine + L-Glutamate (R00578, EC 6.3.5.4). Catalysed by asparagine synthase (glutamine-hydrolysing): HAP48_0023240, asnB (HAP48_0047605), asnB (HAP48_0047635), asnB (HAP48_0047680), asnB (HAP48_0047710).
* L-Glutamate => L-Glutamine. ATP + L-Glutamate + Ammonia <=> ADP + Orthophosphate + L-Glutamine (R00253, EC 6.3.1.2). Catalysed by glutamine synthetase: HAP48_0011970, HAP48_0036330, glnA (HAP48_0040920).
* L-Glutamine => L-Glutamate. 2 L-Glutamate + NADP+ <=> L-Glutamine + 2-Oxoglutarate + NADPH + H+ (R00114, EC 1.4.1.13). Catalysed by glutamate synthase (NADPH) large chain: gltB (HAP48_0021120); glutamate synthase (NADPH) small chain: HAP48_0021115.
* L-Threonine <=> Glycine. L-Threonine <=> Glycine + Acetaldehyde (R00751, EC 4.1.2.48). Catalysed by threonine aldolase: HAP48_0044380, HAP48_0046150.
* Glycine <=> L-Serine. 5,10-Methylenetetrahydrofolate + Glycine + H2O <=> Tetrahydrofolate + L-Serine (R00945, EC 2.1.2.1). Catalysed by glycine hydroxymethyltransferase: HAP48_0005505, HAP48_0010135, HAP48_0039165, HAP48_0041380.
* L-Serine => Pyruvate. L-Serine <=> Pyruvate + Ammonia (R00220, EC 4.3.1.19). Catalysed by threonine dehydratase: HAP48_0002400, HAP48_0016705, HAP48_0047180.
* (S)-1-Pyrroline-5-carboxylate => L-Proline. L-Proline + NAD+ <=> (S)-1-Pyrroline-5-carboxylate + NADH + H+ (R01248, EC 1.5.1.2). Catalysed by pyrroline-5-carboxylate reductase: proC.
* L-Histidinol => L-Histidine. L-Histidinol + 2 NAD+ + H2O <=> L-Histidine + 2 NADH + 2 H+ (R01158, EC 1.1.1.23). Catalysed by histidinol dehydrogenase: hisD.
* L-Leucine <=> 4-Methyl-2-oxopentanoate. L-Leucine + 2-Oxoglutarate <=> 4-Methyl-2-oxopentanoate + L-Glutamate (R01090, EC 2.6.1.42). Catalysed by branched-chain amino acid aminotransferase: HAP48_0022400.

[Modules complete in this genome]
* Valine/isoleucine biosynthesis, pyruvate => valine / 2-oxobutanoate => isoleucine (M00019)
* Serine biosynthesis, glycerate-3P => serine (M00020)
* Cysteine biosynthesis, serine => cysteine (M00021)
* Shikimate pathway, phosphoenolpyruvate + erythrose-4P => chorismate (M00022)
* Tryptophan biosynthesis, chorismate => tryptophan (M00023)
* Histidine biosynthesis, PRPP => histidine (M00026)
* Ornithine biosynthesis, glutamate => ornithine (M00028)
* Citrate cycle, first carbon oxidation, oxaloacetate => 2-oxoglutarate (M00010)
* Glycolysis, core module involving three-carbon compounds (M00002)
* PRPP biosynthesis, ribose-5P => PRPP (M00005)
* Pentose phosphate pathway, non-oxidative phase, fructose-6P => ribose-5P (M00007)
* Proline biosynthesis, glutamate => proline (M00015)
* Lysine biosynthesis, succinyl-DAP pathway, aspartate => lysine (M00016)
* Threonine biosynthesis, aspartate => homoserine => threonine (M00018)
* Isoleucine biosynthesis, threonine => 2-oxobutanoate => isoleucine (M00570)
* Leucine biosynthesis, 2-oxoisovalerate => 2-oxoisocaproate (M00432)
* Arginine biosynthesis, ornithine => arginine (M00844)
